One subsystem of ecModel_batch (SysBioChalmers/EnzymeConstrained_humanModels), a genome-scale metabolic model of Homo sapiens: 332 reactions and 85 genes (part 1 of 2).

1. (arm)
   5-pp-inspP5 + H2O → pmet_HMR_7654  (nucleus)
   Genes: IP6K2 or PPIP5K2 or PPIP5K1 or IP6K1

2. (No1)
   0.0092593 prot_Q9UHH9 [extracellular] + pmet_HMR_7654 [nucleus] → H+ [nucleus] + myo-inositol-hexakisphosphate [nucleus] + Pi [nucleus]
   Genes: IP6K2

3. (No2)
   7.3099e-06 prot_O43314 [extracellular] + pmet_HMR_7654 [nucleus] → H+ [nucleus] + myo-inositol-hexakisphosphate [nucleus] + Pi [nucleus]
   Genes: PPIP5K2

4. (No3)
   7.3099e-06 prot_Q6PFW1 [extracellular] + pmet_HMR_7654 [nucleus] → H+ [nucleus] + myo-inositol-hexakisphosphate [nucleus] + Pi [nucleus]
   Genes: PPIP5K1

5. (No4)
   0.0092593 prot_Q92551 [extracellular] + pmet_HMR_7654 [nucleus] → H+ [nucleus] + myo-inositol-hexakisphosphate [nucleus] + Pi [nucleus]
   Genes: IP6K1

6. (No1)
   1D-myo-inositol-1,3,4,6-tetrakisphosphate [nucleus] + ATP [nucleus] + 0.00014119 prot_Q8NFU5 [extracellular] → 1D-myo-inositol-1,3,4,5,6-pentakisphosphate [nucleus] + ADP [nucleus] + H+ [nucleus]
   Genes: IPMK

7. (arm)
   1D-myo-inositol-bisdiphosphate-tetrakisphosphate + 2 H2O → pmet_HMR_8836  (nucleus)
   Genes: IP6K2 or PPIP5K2 or PPIP5K1 or IP6K1

8. (No1)
   0.0092593 prot_Q9UHH9 [extracellular] + pmet_HMR_8836 [nucleus] → 1D-myo-inositol-1,3,4,5,6-pentakisphosphate [nucleus] + Pi [nucleus] + PPi [nucleus]
   Genes: IP6K2

9. (No2)
   7.3099e-06 prot_O43314 [extracellular] + pmet_HMR_8836 [nucleus] → 1D-myo-inositol-1,3,4,5,6-pentakisphosphate [nucleus] + Pi [nucleus] + PPi [nucleus]
   Genes: PPIP5K2

10. (No3)
   7.3099e-06 prot_Q6PFW1 [extracellular] + pmet_HMR_8836 [nucleus] → 1D-myo-inositol-1,3,4,5,6-pentakisphosphate [nucleus] + Pi [nucleus] + PPi [nucleus]
   Genes: PPIP5K1

11. (No4)
   0.0092593 prot_Q92551 [extracellular] + pmet_HMR_8836 [nucleus] → 1D-myo-inositol-1,3,4,5,6-pentakisphosphate [nucleus] + Pi [nucleus] + PPi [nucleus]
   Genes: IP6K1

12. Diphosphoinositol-1, 3, 4, 6-Tetrakisphosphate Diphosphohydrolase, Nucleus (arm)
   1D-myo-inositol-bisdiphosphate-tetrakisphosphate + H2O → pmet_PMI1346PHn  (nucleus)
   Genes: IP6K2 or IP6K1

13. Diphosphoinositol-1, 3, 4, 6-Tetrakisphosphate Diphosphohydrolase, Nucleus (No1)
   0.0092593 prot_Q9UHH9 [extracellular] + pmet_PMI1346PHn [nucleus] → 1D-myo-inositol-1,3,4,5,6-pentakisphosphate [nucleus] + H+ [nucleus] + Pi [nucleus]
   Genes: IP6K2

14. Diphosphoinositol-1, 3, 4, 6-Tetrakisphosphate Diphosphohydrolase, Nucleus (No2)
   0.0092593 prot_Q92551 [extracellular] + pmet_PMI1346PHn [nucleus] → 1D-myo-inositol-1,3,4,5,6-pentakisphosphate [nucleus] + H+ [nucleus] + Pi [nucleus]
   Genes: IP6K1

15. HMR_8801
   1D-myo-inositol-1,3,4-trisphosphate + H2O → inositol-1,3-bisphosphate + Pi  (cytosol)

16. (No1)
   H2O [cytosol] + inositol-1,3-bisphosphate [cytosol] + 2.8607e-07 prot_Q13496 [extracellular] → inositol-1-phosphate [cytosol] + Pi [cytosol]
   Genes: MTM1

17. (No1)
   inositol-1-phosphate [cytosol] + 0.00092593 prot_Q9NPH2 [extracellular] → glucose-6-phosphate [cytosol]
   Genes: ISYNA1

18. (No1)
   glucose-6-phosphate [cytosol] + 0.00092593 prot_Q9NPH2 [extracellular] → 1D-myo-inositol-3-phosphate [cytosol]
   Genes: ISYNA1

19. (arm)
   1D-myo-inositol-3-phosphate + H2O → pmet_HMR_6571  (cytosol)
   Genes: BPNT2 or IMPA1 or IMPA2

20. (No1)
   1.712e-05 prot_Q9NX62 [extracellular] + pmet_HMR_6571 [cytosol] → inositol [cytosol] + Pi [cytosol]
   Genes: BPNT2

21. (No2)
   1.712e-05 prot_P29218 [extracellular] + pmet_HMR_6571 [cytosol] → inositol [cytosol] + Pi [cytosol]
   Genes: IMPA1

22. (No3)
   1.712e-05 prot_O14732 [extracellular] + pmet_HMR_6571 [cytosol] → inositol [cytosol] + Pi [cytosol]
   Genes: IMPA2

23. (arm)
   H2O + inositol-1-phosphate → pmet_HMR_6540  (cytosol)
   Genes: BPNT2 or IMPA1 or IMPA2

24. (No1)
   1.712e-05 prot_Q9NX62 [extracellular] + pmet_HMR_6540 [cytosol] → inositol [cytosol] + Pi [cytosol]
   Genes: BPNT2

25. (No2)
   pmet_HMR_6540 [cytosol] + 1.712e-05 prot_P29218 [extracellular] → inositol [cytosol] + Pi [cytosol]
   Genes: IMPA1

26. (No3)
   pmet_HMR_6540 [cytosol] + 1.712e-05 prot_O14732 [extracellular] → inositol [cytosol] + Pi [cytosol]
   Genes: IMPA2

27. (arm)
   H2O + PI pool → pmet_HMR_0663  (cytosol)
   Genes: PLCD4 or PLCG1 or PLCB2 or PLCE1 or PLCB3 or PLCL2 or PLCD3 or PLCD1 or ENSG00000197943 or PLCXD2

28. (No1)
   pmet_HMR_0663 [cytosol] + 3.2051e-07 prot_Q9BRC7 [extracellular] → 1,2-diacylglycerol-LD-PI pool [cytosol] + inositol-1-phosphate [cytosol]
   Genes: PLCD4

29. (No2)
   pmet_HMR_0663 [cytosol] + 3.2051e-07 prot_P19174 [extracellular] → 1,2-diacylglycerol-LD-PI pool [cytosol] + inositol-1-phosphate [cytosol]
   Genes: PLCG1

30. (No3)
   pmet_HMR_0663 [cytosol] + 3.2051e-07 prot_Q00722 [extracellular] → 1,2-diacylglycerol-LD-PI pool [cytosol] + inositol-1-phosphate [cytosol]
   Genes: PLCB2

31. (No4)
   pmet_HMR_0663 [cytosol] + 3.2051e-07 prot_Q9P212 [extracellular] → 1,2-diacylglycerol-LD-PI pool [cytosol] + inositol-1-phosphate [cytosol]
   Genes: PLCE1

32. (No5)
   pmet_HMR_0663 [cytosol] + 3.2051e-07 prot_Q01970 [extracellular] → 1,2-diacylglycerol-LD-PI pool [cytosol] + inositol-1-phosphate [cytosol]
   Genes: PLCB3

33. (No6)
   pmet_HMR_0663 [cytosol] + 3.2051e-07 prot_Q9UPR0 [extracellular] → 1,2-diacylglycerol-LD-PI pool [cytosol] + inositol-1-phosphate [cytosol]
   Genes: PLCL2

34. (No7)
   pmet_HMR_0663 [cytosol] + 3.2051e-07 prot_Q8N3E9 [extracellular] → 1,2-diacylglycerol-LD-PI pool [cytosol] + inositol-1-phosphate [cytosol]
   Genes: PLCD3

35. (No8)
   pmet_HMR_0663 [cytosol] + 3.2051e-07 prot_P51178 [extracellular] → 1,2-diacylglycerol-LD-PI pool [cytosol] + inositol-1-phosphate [cytosol]
   Genes: PLCD1

36. (No9)
   pmet_HMR_0663 [cytosol] + 3.2051e-07 prot_P16885 [extracellular] → 1,2-diacylglycerol-LD-PI pool [cytosol] + inositol-1-phosphate [cytosol]
   Genes: ENSG00000197943

37. (No10)
   pmet_HMR_0663 [cytosol] + 3.2051e-07 prot_Q0VAA5 [extracellular] → 1,2-diacylglycerol-LD-PI pool [cytosol] + inositol-1-phosphate [cytosol]
   Genes: PLCXD2

38. (No1)
   ATP [cytosol] + PI pool [cytosol] + 0.015035 prot_Q8NEB9 [extracellular] → 1-phosphatidyl-1D-myo-inositol-3-phosphate [cytosol] + ADP [cytosol] + H+ [cytosol]
   Genes: PIK3C3

39. (arm)
   1-phosphatidyl-1D-myo-inositol-3-phosphate + H2O → pmet_HMR_6543  (cytosol)
   Genes: MTMR12 or MTM1

40. (No1)
   pmet_HMR_6543 [cytosol] + 2.8607e-07 prot_Q9C0I1 [extracellular] → PI pool [cytosol] + Pi [cytosol]
   Genes: MTMR12

41. (arm)
   ATP + PI pool → pmet_HMR_6546  (cytosol)
   Genes: PI4K2B or PI4KB or PI4K2A or PI4KA or ENSG00000281028

42. (No1)
   pmet_HMR_6546 [cytosol] + 0.00010028 prot_Q8TCG2 [extracellular] → 1-phosphatidyl-1D-myo-inositol-4-phosphate [cytosol] + ADP [cytosol] + H+ [cytosol]
   Genes: PI4K2B

43. (arm)
   1-phosphatidyl-1D-myo-inositol-4-phosphate + H2O → pmet_HMR_6547  (cytosol)
   Genes: MTMR7 or PHPT1 or MTMR1 or MTMR2 or NT5DC3 or FIG4 or NT5C or SGPP1 or CTDSPL2 or MTMR6 or DUSP11 or PTPDC1 or MTMR14 or INPPL1 or PMPCA or INPP5F or NT5M or PLPP6 or SACM1L or MDP1

44. (No1)
   2.8607e-07 prot_Q9Y216 [extracellular] + pmet_HMR_6547 [cytosol] → PI pool [cytosol] + Pi [cytosol]
   Genes: MTMR7

45. (arm)
   ATP + PI pool → pmet_HMR_6579  (cytosol)
   Genes: PIP5K1A or PIP5KL1 or PIP5K1C

46. (No1)
   0.00060106 prot_Q99755 [extracellular] + pmet_HMR_6579 [cytosol] → 1-phosphatidyl-1D-myo-inositol-5-phosphate [cytosol] + ADP [cytosol]
   Genes: PIP5K1A

47. (arm)
   1-phosphatidyl-1D-myo-inositol-5-phosphate + ATP → pmet_HMR_6554  (cytosol)
   Genes: PIP4K2A or PIP4K2C or PIP4K2B

48. (No1)
   pmet_HMR_6554 [cytosol] + 0.026455 prot_P48426 [extracellular] → ADP [cytosol] + phosphatidylinositol-4,5-bisphosphate [cytosol]
   Genes: PIP4K2A

49. (arm)
   H2O + phosphatidylinositol-4,5-bisphosphate → pmet_HMR_6552  (cytosol)
   Genes: SYNJ2 or OCRL or INPP5E or SYNJ1 or INPP5B

50. (No1)
   pmet_HMR_6552 [cytosol] + 0.00012816 prot_O15056 [extracellular] → 1-phosphatidyl-1D-myo-inositol-4-phosphate [cytosol] + Pi [cytosol]
   Genes: SYNJ2

51. (No1)
   1-phosphatidyl-1D-myo-inositol-4-phosphate [cytosol] + ATP [cytosol] + 7.7809e-07 prot_O00443 [extracellular] + 7.7809e-07 prot_O00750 [extracellular] → 1-phosphatidyl-1D-myo-inositol-3,4-bisphosphate [cytosol] + ADP [cytosol] + H+ [cytosol]
   Genes: PIK3C2A and PIK3C2B

52. (arm)
   1-phosphatidyl-1D-myo-inositol-3,4-bisphosphate + H2O → pmet_HMR_6549  (cytosol)
   Genes: INPP4A or INPP4B

53. (No1)
   pmet_HMR_6549 [cytosol] + 2.8607e-07 prot_Q96PE3 [extracellular] → 1-phosphatidyl-1D-myo-inositol-3-phosphate [cytosol] + Pi [cytosol]
   Genes: INPP4A

54. (No1)
   1-phosphatidyl-1D-myo-inositol-3-phosphate [cytosol] + ATP [cytosol] + 7.7809e-07 prot_Q9Y2I7 [extracellular] → 1-phosphatidyl-myo-inositol-3,5-bisphosphate [cytosol] + ADP [cytosol]
   Genes: PIKFYVE

55. (arm)
   1-phosphatidyl-myo-inositol-3,5-bisphosphate + H2O → pmet_HMR_6545  (cytosol)
   Genes: MTMR7 or PHPT1 or MTMR1 or MTMR2 or NT5DC3 or FIG4 or NT5C or SGPP1 or CTDSPL2 or MTMR6 or DUSP11 or PTPDC1 or MTMR14 or INPPL1 or PMPCA or INPP5F or NT5M or PLPP6 or SACM1L or MDP1

56. (No1)
   pmet_HMR_6545 [cytosol] + 2.8607e-07 prot_Q9Y216 [extracellular] → 1-phosphatidyl-1D-myo-inositol-3-phosphate [cytosol] + Pi [cytosol]
   Genes: MTMR7

57. (arm)
   1-phosphatidyl-1D-myo-inositol-3-phosphate + ATP → pmet_HMR_8813  (cytosol)
   Genes: PIP5K1A or PIP5KL1 or PIP5K1C

58. (No1)
   0.00060106 prot_Q99755 [extracellular] + pmet_HMR_8813 [cytosol] → 1-phosphatidyl-1D-myo-inositol-3,4-bisphosphate [cytosol] + ADP [cytosol] + H+ [cytosol]
   Genes: PIP5K1A

59. (No1)
   1-phosphatidyl-1D-myo-inositol-3,4-bisphosphate [cytosol] + H2O [cytosol] + 1.0767e-06 prot_P60484 [extracellular] → 1-phosphatidyl-1D-myo-inositol-4-phosphate [cytosol] + Pi [cytosol]
   Genes: PTEN

60. (arm)
   1-phosphatidyl-1D-myo-inositol-4-phosphate + ATP → pmet_HMR_6551  (cytosol)
   Genes: PIP5K1A or PIP5KL1 or PIP5K1C

61. (No1)
   pmet_HMR_6551 [cytosol] + 0.00060106 prot_Q99755 [extracellular] → ADP [cytosol] + H+ [cytosol] + phosphatidylinositol-4,5-bisphosphate [cytosol]
   Genes: PIP5K1A

62. (arm)
   H2O + phosphatidylinositol-4,5-bisphosphate → pmet_HMR_6553  (cytosol)
   Genes: PIP4P2 or PIP4P1

63. (No1)
   pmet_HMR_6553 [cytosol] + 2.8607e-07 prot_Q8N4L2 [extracellular] → 1-phosphatidyl-1D-myo-inositol-5-phosphate [cytosol] + Pi [cytosol]
   Genes: PIP4P2

64. (No1)
   1-phosphatidyl-1D-myo-inositol-5-phosphate [cytosol] + H2O [cytosol] + 1.0767e-06 prot_P60484 [extracellular] → PI pool [cytosol] + Pi [cytosol]
   Genes: PTEN

65. (arm)
   H2O + PI pool → pmet_HMR_8832  (cytosol)
   Genes: PLCD4 or PLCG1 or PLCB2 or PLCE1 or PLCB3 or PLCL2 or PLCD3 or PLCD1 or ENSG00000197943 or PLCXD2

66. (No1)
   3.2051e-07 prot_Q9BRC7 [extracellular] + pmet_HMR_8832 [cytosol] → 1,2-diacylglycerol-LD-TAG pool [cytosol] + H+ [cytosol] + inositol-1-phosphate [cytosol]
   Genes: PLCD4

67. (No2)
   3.2051e-07 prot_P19174 [extracellular] + pmet_HMR_8832 [cytosol] → 1,2-diacylglycerol-LD-TAG pool [cytosol] + H+ [cytosol] + inositol-1-phosphate [cytosol]
   Genes: PLCG1

68. (No3)
   3.2051e-07 prot_Q00722 [extracellular] + pmet_HMR_8832 [cytosol] → 1,2-diacylglycerol-LD-TAG pool [cytosol] + H+ [cytosol] + inositol-1-phosphate [cytosol]
   Genes: PLCB2

69. (No4)
   3.2051e-07 prot_Q9P212 [extracellular] + pmet_HMR_8832 [cytosol] → 1,2-diacylglycerol-LD-TAG pool [cytosol] + H+ [cytosol] + inositol-1-phosphate [cytosol]
   Genes: PLCE1

70. (No5)
   3.2051e-07 prot_Q01970 [extracellular] + pmet_HMR_8832 [cytosol] → 1,2-diacylglycerol-LD-TAG pool [cytosol] + H+ [cytosol] + inositol-1-phosphate [cytosol]
   Genes: PLCB3

71. (No6)
   3.2051e-07 prot_Q9UPR0 [extracellular] + pmet_HMR_8832 [cytosol] → 1,2-diacylglycerol-LD-TAG pool [cytosol] + H+ [cytosol] + inositol-1-phosphate [cytosol]
   Genes: PLCL2

72. (No7)
   3.2051e-07 prot_Q8N3E9 [extracellular] + pmet_HMR_8832 [cytosol] → 1,2-diacylglycerol-LD-TAG pool [cytosol] + H+ [cytosol] + inositol-1-phosphate [cytosol]
   Genes: PLCD3

73. (No8)
   3.2051e-07 prot_P51178 [extracellular] + pmet_HMR_8832 [cytosol] → 1,2-diacylglycerol-LD-TAG pool [cytosol] + H+ [cytosol] + inositol-1-phosphate [cytosol]
   Genes: PLCD1

74. (No9)
   3.2051e-07 prot_P16885 [extracellular] + pmet_HMR_8832 [cytosol] → 1,2-diacylglycerol-LD-TAG pool [cytosol] + H+ [cytosol] + inositol-1-phosphate [cytosol]
   Genes: ENSG00000197943

75. (No10)
   3.2051e-07 prot_Q0VAA5 [extracellular] + pmet_HMR_8832 [cytosol] → 1,2-diacylglycerol-LD-TAG pool [cytosol] + H+ [cytosol] + inositol-1-phosphate [cytosol]
   Genes: PLCXD2

76. (No1)
   1-phosphatidyl-1D-myo-inositol-5-phosphate [cytosol] + ATP [cytosol] + 0.015035 prot_Q8NEB9 [extracellular] → 1-phosphatidyl-myo-inositol-3,5-bisphosphate [cytosol] + ADP [cytosol] + H+ [cytosol]
   Genes: PIK3C3

77. (No1)
   1-phosphatidyl-1D-myo-inositol-5-phosphate [cytosol] + ATP [cytosol] + 0.015035 prot_Q8NEB9 [extracellular] → ADP [cytosol] + H+ [cytosol] + phosphatidylinositol-3,5-bisphosphate [cytosol]
   Genes: PIK3C3

78. (arm)
   H2O + phosphatidylinositol-3,5-bisphosphate → pmet_HMR_6591  (cytosol)
   Genes: MTMR7 or PHPT1 or MTMR1 or MTMR2 or NT5DC3 or FIG4 or NT5C or SGPP1 or CTDSPL2 or MTMR6 or DUSP11 or PTPDC1 or MTMR14 or INPPL1 or PMPCA or INPP5F or NT5M or PLPP6 or SACM1L or MDP1

79. (No1)
   2.8607e-07 prot_Q9Y216 [extracellular] + pmet_HMR_6591 [cytosol] → 1-phosphatidyl-1D-myo-inositol-5-phosphate [cytosol] + Pi [cytosol]
   Genes: MTMR7

80. (No2)
   1.5432e-05 prot_Q9NRX4 [extracellular] + pmet_HMR_6591 [cytosol] → 1-phosphatidyl-1D-myo-inositol-5-phosphate [cytosol] + Pi [cytosol]
   Genes: PHPT1

81. (No3)
   2.8607e-07 prot_Q13613 [extracellular] + pmet_HMR_6591 [cytosol] → 1-phosphatidyl-1D-myo-inositol-5-phosphate [cytosol] + Pi [cytosol]
   Genes: MTMR1

82. (No4)
   2.8607e-07 prot_Q13614 [extracellular] + pmet_HMR_6591 [cytosol] → 1-phosphatidyl-1D-myo-inositol-5-phosphate [cytosol] + Pi [cytosol]
   Genes: MTMR2

83. (No5)
   2.8607e-07 prot_Q86UY8 [extracellular] + pmet_HMR_6591 [cytosol] → 1-phosphatidyl-1D-myo-inositol-5-phosphate [cytosol] + Pi [cytosol]
   Genes: NT5DC3

84. (No6)
   2.8607e-07 prot_Q92562 [extracellular] + pmet_HMR_6591 [cytosol] → 1-phosphatidyl-1D-myo-inositol-5-phosphate [cytosol] + Pi [cytosol]
   Genes: FIG4

85. (No7)
   2.8607e-07 prot_Q8TCD5 [extracellular] + pmet_HMR_6591 [cytosol] → 1-phosphatidyl-1D-myo-inositol-5-phosphate [cytosol] + Pi [cytosol]
   Genes: NT5C

86. (No8)
   2.8607e-07 prot_Q9BX95 [extracellular] + pmet_HMR_6591 [cytosol] → 1-phosphatidyl-1D-myo-inositol-5-phosphate [cytosol] + Pi [cytosol]
   Genes: SGPP1

87. (No9)
   2.8607e-07 prot_Q05D32 [extracellular] + pmet_HMR_6591 [cytosol] → 1-phosphatidyl-1D-myo-inositol-5-phosphate [cytosol] + Pi [cytosol]
   Genes: CTDSPL2

88. (No10)
   2.8607e-07 prot_Q9Y217 [extracellular] + pmet_HMR_6591 [cytosol] → 1-phosphatidyl-1D-myo-inositol-5-phosphate [cytosol] + Pi [cytosol]
   Genes: MTMR6

89. (No11)
   2.8607e-07 prot_O75319 [extracellular] + pmet_HMR_6591 [cytosol] → 1-phosphatidyl-1D-myo-inositol-5-phosphate [cytosol] + Pi [cytosol]
   Genes: DUSP11

90. (No12)
   2.8607e-07 prot_A2A3K4 [extracellular] + pmet_HMR_6591 [cytosol] → 1-phosphatidyl-1D-myo-inositol-5-phosphate [cytosol] + Pi [cytosol]
   Genes: PTPDC1

91. (No13)
   2.8607e-07 prot_Q8NCE2 [extracellular] + pmet_HMR_6591 [cytosol] → 1-phosphatidyl-1D-myo-inositol-5-phosphate [cytosol] + Pi [cytosol]
   Genes: MTMR14

92. (No14)
   2.8607e-07 prot_O15357 [extracellular] + pmet_HMR_6591 [cytosol] → 1-phosphatidyl-1D-myo-inositol-5-phosphate [cytosol] + Pi [cytosol]
   Genes: INPPL1

93. (No15)
   0.00019841 prot_Q10713 [extracellular] + pmet_HMR_6591 [cytosol] → 1-phosphatidyl-1D-myo-inositol-5-phosphate [cytosol] + Pi [cytosol]
   Genes: PMPCA

94. (No16)
   1.712e-05 prot_Q9Y2H2 [extracellular] + pmet_HMR_6591 [cytosol] → 1-phosphatidyl-1D-myo-inositol-5-phosphate [cytosol] + Pi [cytosol]
   Genes: INPP5F

95. (No17)
   2.8607e-07 prot_Q9NPB1 [extracellular] + pmet_HMR_6591 [cytosol] → 1-phosphatidyl-1D-myo-inositol-5-phosphate [cytosol] + Pi [cytosol]
   Genes: NT5M

96. (No18)
   2.8607e-07 prot_Q8IY26 [extracellular] + pmet_HMR_6591 [cytosol] → 1-phosphatidyl-1D-myo-inositol-5-phosphate [cytosol] + Pi [cytosol]
   Genes: PLPP6

97. (No19)
   2.8607e-07 prot_Q9NTJ5 [extracellular] + pmet_HMR_6591 [cytosol] → 1-phosphatidyl-1D-myo-inositol-5-phosphate [cytosol] + Pi [cytosol]
   Genes: SACM1L

98. (No20)
   2.8607e-07 prot_Q86V88 [extracellular] + pmet_HMR_6591 [cytosol] → 1-phosphatidyl-1D-myo-inositol-5-phosphate [cytosol] + Pi [cytosol]
   Genes: MDP1

99. (arm)
   ATP + phosphatidylinositol-3,5-bisphosphate → pmet_HMR_6595  (cytosol)
   Genes: PIP5K1A or PIP5KL1 or PIP5K1C

100. (No1)
   0.00060106 prot_Q99755 [extracellular] + pmet_HMR_6595 [cytosol] → ADP [cytosol] + H+ [cytosol] + phosphatidylinositol-3,4,5-trisphosphate [cytosol]
   Genes: PIP5K1A

101. (No1)
   H2O [cytosol] + phosphatidylinositol-3,4,5-trisphosphate [cytosol] + 1.0767e-06 prot_P60484 [extracellular] → phosphatidylinositol-4,5-bisphosphate [cytosol] + Pi [cytosol]
   Genes: PTEN

102. (arm)
   ATP + phosphatidylinositol-4,5-bisphosphate → pmet_HMR_6555  (cytosol)
   Genes: (PIK3CA and PIK3R1) or PIK3CB or PIK3R2 or PIK3R3 or HCST or PIK3R6

103. (No1)
   pmet_HMR_6555 [cytosol] + 1.7361 prot_P27986 [extracellular] + 1.7361 prot_P42336 [extracellular] → ADP [cytosol] + H+ [cytosol] + phosphatidylinositol-3,4,5-trisphosphate [cytosol]
   Genes: PIK3CA and PIK3R1

104. (arm)
   H2O + phosphatidylinositol-3,4,5-trisphosphate → pmet_HMR_6557  (cytosol)
   Genes: MTMR7 or PHPT1 or MTMR1 or MTMR2 or NT5DC3 or FIG4 or NT5C or SGPP1 or CTDSPL2 or MTMR6 or DUSP11 or PTPDC1 or MTMR14 or INPPL1 or PMPCA or INPP5F or NT5M or PLPP6 or SACM1L or MDP1

105. (No1)
   2.8607e-07 prot_Q9Y216 [extracellular] + pmet_HMR_6557 [cytosol] → 1-phosphatidyl-1D-myo-inositol-3,4-bisphosphate [cytosol] + Pi [cytosol]
   Genes: MTMR7

106. (arm)
   1-phosphatidyl-1D-myo-inositol-3,4-bisphosphate + ATP → pmet_HMR_6592  (cytosol)
   Genes: PIP5K1A or PIP5KL1 or PIP5K1C

107. (No1)
   0.00060106 prot_Q99755 [extracellular] + pmet_HMR_6592 [cytosol] → ADP [cytosol] + H+ [cytosol] + phosphatidylinositol-3,4,5-trisphosphate [cytosol]
   Genes: PIP5K1A

108. (No1)
   H2O [cytosol] + phosphatidylinositol-3,4,5-trisphosphate [cytosol] + 1.0767e-06 prot_P60484 [extracellular] → phosphatidylinositol-3,5-bisphosphate [cytosol] + Pi [cytosol]
   Genes: PTEN

109. (No2)
   0.00060106 prot_Q5T9C9 [extracellular] + pmet_HMR_6592 [cytosol] → ADP [cytosol] + H+ [cytosol] + phosphatidylinositol-3,4,5-trisphosphate [cytosol]
   Genes: PIP5KL1

110. (No3)
   0.00060106 prot_O60331 [extracellular] + pmet_HMR_6592 [cytosol] → ADP [cytosol] + H+ [cytosol] + phosphatidylinositol-3,4,5-trisphosphate [cytosol]
   Genes: PIP5K1C

111. (No2)
   1.5432e-05 prot_Q9NRX4 [extracellular] + pmet_HMR_6557 [cytosol] → 1-phosphatidyl-1D-myo-inositol-3,4-bisphosphate [cytosol] + Pi [cytosol]
   Genes: PHPT1

112. (No3)
   2.8607e-07 prot_Q13613 [extracellular] + pmet_HMR_6557 [cytosol] → 1-phosphatidyl-1D-myo-inositol-3,4-bisphosphate [cytosol] + Pi [cytosol]
   Genes: MTMR1

113. (No4)
   2.8607e-07 prot_Q13614 [extracellular] + pmet_HMR_6557 [cytosol] → 1-phosphatidyl-1D-myo-inositol-3,4-bisphosphate [cytosol] + Pi [cytosol]
   Genes: MTMR2

114. (No5)
   2.8607e-07 prot_Q86UY8 [extracellular] + pmet_HMR_6557 [cytosol] → 1-phosphatidyl-1D-myo-inositol-3,4-bisphosphate [cytosol] + Pi [cytosol]
   Genes: NT5DC3

115. (No6)
   2.8607e-07 prot_Q92562 [extracellular] + pmet_HMR_6557 [cytosol] → 1-phosphatidyl-1D-myo-inositol-3,4-bisphosphate [cytosol] + Pi [cytosol]
   Genes: FIG4

116. (No7)
   2.8607e-07 prot_Q8TCD5 [extracellular] + pmet_HMR_6557 [cytosol] → 1-phosphatidyl-1D-myo-inositol-3,4-bisphosphate [cytosol] + Pi [cytosol]
   Genes: NT5C

117. (No8)
   2.8607e-07 prot_Q9BX95 [extracellular] + pmet_HMR_6557 [cytosol] → 1-phosphatidyl-1D-myo-inositol-3,4-bisphosphate [cytosol] + Pi [cytosol]
   Genes: SGPP1

118. (No9)
   2.8607e-07 prot_Q05D32 [extracellular] + pmet_HMR_6557 [cytosol] → 1-phosphatidyl-1D-myo-inositol-3,4-bisphosphate [cytosol] + Pi [cytosol]
   Genes: CTDSPL2

119. (No10)
   2.8607e-07 prot_Q9Y217 [extracellular] + pmet_HMR_6557 [cytosol] → 1-phosphatidyl-1D-myo-inositol-3,4-bisphosphate [cytosol] + Pi [cytosol]
   Genes: MTMR6

120. (No11)
   2.8607e-07 prot_O75319 [extracellular] + pmet_HMR_6557 [cytosol] → 1-phosphatidyl-1D-myo-inositol-3,4-bisphosphate [cytosol] + Pi [cytosol]
   Genes: DUSP11

121. (No12)
   2.8607e-07 prot_A2A3K4 [extracellular] + pmet_HMR_6557 [cytosol] → 1-phosphatidyl-1D-myo-inositol-3,4-bisphosphate [cytosol] + Pi [cytosol]
   Genes: PTPDC1

122. (No13)
   2.8607e-07 prot_Q8NCE2 [extracellular] + pmet_HMR_6557 [cytosol] → 1-phosphatidyl-1D-myo-inositol-3,4-bisphosphate [cytosol] + Pi [cytosol]
   Genes: MTMR14

123. (No14)
   2.8607e-07 prot_O15357 [extracellular] + pmet_HMR_6557 [cytosol] → 1-phosphatidyl-1D-myo-inositol-3,4-bisphosphate [cytosol] + Pi [cytosol]
   Genes: INPPL1

124. (No15)
   0.00019841 prot_Q10713 [extracellular] + pmet_HMR_6557 [cytosol] → 1-phosphatidyl-1D-myo-inositol-3,4-bisphosphate [cytosol] + Pi [cytosol]
   Genes: PMPCA

125. (No16)
   1.712e-05 prot_Q9Y2H2 [extracellular] + pmet_HMR_6557 [cytosol] → 1-phosphatidyl-1D-myo-inositol-3,4-bisphosphate [cytosol] + Pi [cytosol]
   Genes: INPP5F

126. (No17)
   2.8607e-07 prot_Q9NPB1 [extracellular] + pmet_HMR_6557 [cytosol] → 1-phosphatidyl-1D-myo-inositol-3,4-bisphosphate [cytosol] + Pi [cytosol]
   Genes: NT5M

127. (No18)
   2.8607e-07 prot_Q8IY26 [extracellular] + pmet_HMR_6557 [cytosol] → 1-phosphatidyl-1D-myo-inositol-3,4-bisphosphate [cytosol] + Pi [cytosol]
   Genes: PLPP6

128. (No19)
   2.8607e-07 prot_Q9NTJ5 [extracellular] + pmet_HMR_6557 [cytosol] → 1-phosphatidyl-1D-myo-inositol-3,4-bisphosphate [cytosol] + Pi [cytosol]
   Genes: SACM1L

129. (No20)
   2.8607e-07 prot_Q86V88 [extracellular] + pmet_HMR_6557 [cytosol] → 1-phosphatidyl-1D-myo-inositol-3,4-bisphosphate [cytosol] + Pi [cytosol]
   Genes: MDP1

130. (No2)
   pmet_HMR_6555 [cytosol] + 7.7809e-07 prot_P42338 [extracellular] → ADP [cytosol] + H+ [cytosol] + phosphatidylinositol-3,4,5-trisphosphate [cytosol]
   Genes: PIK3CB

131. (No3)
   pmet_HMR_6555 [cytosol] + 1.7361 prot_O00459 [extracellular] → ADP [cytosol] + H+ [cytosol] + phosphatidylinositol-3,4,5-trisphosphate [cytosol]
   Genes: PIK3R2

132. (No4)
   pmet_HMR_6555 [cytosol] + 1.7361 prot_Q92569 [extracellular] → ADP [cytosol] + H+ [cytosol] + phosphatidylinositol-3,4,5-trisphosphate [cytosol]
   Genes: PIK3R3

133. (No5)
   pmet_HMR_6555 [cytosol] + 1.7361 prot_Q9UBK5 [extracellular] → ADP [cytosol] + H+ [cytosol] + phosphatidylinositol-3,4,5-trisphosphate [cytosol]
   Genes: HCST

134. (No6)
   pmet_HMR_6555 [cytosol] + 1.7361 prot_Q5UE93 [extracellular] → ADP [cytosol] + H+ [cytosol] + phosphatidylinositol-3,4,5-trisphosphate [cytosol]
   Genes: PIK3R6

135. (arm)
   H2O + phosphatidylinositol-4,5-bisphosphate → pmet_HMR_6559  (cytosol)
   Genes: PLCD4 or PLCG1 or PLCB2 or PLCE1 or PLCB3 or PLCL2 or PLCD3 or PLCD1 or ENSG00000197943 or PLCXD2

136. (No1)
   3.2051e-07 prot_Q9BRC7 [extracellular] + pmet_HMR_6559 [cytosol] → 1,2-diacylglycerol-LD-TAG pool [cytosol] + D-myo-inositol-1,4,5-trisphosphate [cytosol] + H+ [cytosol]
   Genes: PLCD4

137. (arm)
   D-myo-inositol-1,4,5-trisphosphate + H2O → pmet_HMR_6560  (cytosol)
   Genes: INPP5A or INPP5K

138. (No1)
   pmet_HMR_6560 [cytosol] + 9.6848e-07 prot_Q14642 [extracellular] → 1D-myo-inositol-1,4-bisphosphate [cytosol] + Pi [cytosol]
   Genes: INPP5A

139. (No1)
   1D-myo-inositol-1,4-bisphosphate [cytosol] + H2O [cytosol] + 3.0547e-05 prot_P49441 [extracellular] → 1D-myo-inositol-4-phosphate [cytosol] + Pi [cytosol]
   Genes: INPP1

140. (arm)
   1D-myo-inositol-4-phosphate + H2O → pmet_HMR_6562  (cytosol)
   Genes: BPNT2 or IMPA1 or IMPA2

141. (No1)
   1.712e-05 prot_Q9NX62 [extracellular] + pmet_HMR_6562 [cytosol] → inositol [cytosol] + Pi [cytosol]
   Genes: BPNT2

142. (No2)
   1.712e-05 prot_P29218 [extracellular] + pmet_HMR_6562 [cytosol] → inositol [cytosol] + Pi [cytosol]
   Genes: IMPA1

143. (No3)
   1.712e-05 prot_O14732 [extracellular] + pmet_HMR_6562 [cytosol] → inositol [cytosol] + Pi [cytosol]
   Genes: IMPA2

144. (No2)
   pmet_HMR_6560 [cytosol] + 9.6848e-07 prot_Q9BT40 [extracellular] → 1D-myo-inositol-1,4-bisphosphate [cytosol] + Pi [cytosol]
   Genes: INPP5K

145. (arm)
   ATP + D-myo-inositol-1,4,5-trisphosphate → pmet_HMR_6563  (cytosol)
   Genes: ITPKC or ITPKA or ITPKB

146. (No1)
   pmet_HMR_6563 [cytosol] + 0.00025253 prot_Q96DU7 [extracellular] → 1D-myo-inositol-1,3,4,5-tetrakisphosphate [cytosol] + ADP [cytosol] + H+ [cytosol]
   Genes: ITPKC

147. (No1)
   1D-myo-inositol-1,3,4,5-tetrakisphosphate [cytosol] + H2O [cytosol] + 0.026455 prot_Q9UNW1 [extracellular] → D-myo-inositol-1,4,5-trisphosphate [cytosol] + Pi [cytosol]
   Genes: MINPP1

148. (No1)
   ATP [cytosol] + D-myo-inositol-1,4,5-trisphosphate [cytosol] + 0.00014119 prot_Q8NFU5 [extracellular] → 1D-myo-inositol-1,4,5,6-tetrakisphosphate [cytosol] + ADP [cytosol] + H+ [cytosol]
   Genes: IPMK

149. (No1)
   1D-myo-inositol-1,4,5,6-tetrakisphosphate [cytosol] + ATP [cytosol] + 0.00014119 prot_Q8NFU5 [extracellular] → 1D-myo-inositol-1,3,4,5,6-pentakisphosphate [cytosol] + ADP [cytosol] + H+ [cytosol]
   Genes: IPMK

150. (No1)
   1D-myo-inositol-1,3,4,5,6-pentakisphosphate [cytosol] + ADP [cytosol] + H+ [cytosol] + 1.3889e-05 prot_Q13572 [extracellular] → 1D-myo-inositol-3,4,5,6-tetrakisphosphate [cytosol] + ATP [cytosol]
   Genes: ITPK1

151. (reversible) (No1)
   1D-myo-inositol-3,4,5,6-tetrakisphosphate [cytosol] + ATP [cytosol] + 1.3889e-05 prot_Q13572 [extracellular] → 1D-myo-inositol-1,3,4,5,6-pentakisphosphate [cytosol] + ADP [cytosol] + H+ [cytosol]
   Genes: ITPK1

152. (No1)
   1D-myo-inositol-1,3,4,5,6-pentakisphosphate [cytosol] + ATP [cytosol] + 0.00037844 prot_Q9H8X2 [extracellular] → ADP [cytosol] + H+ [cytosol] + myo-inositol-hexakisphosphate [cytosol]
   Genes: IPPK

153. (arm)
   ATP + myo-inositol-hexakisphosphate → pmet_HMR_7652  (cytosol)
   Genes: IP6K2 or PPIP5K2 or PPIP5K1 or IP6K1

154. (No1)
   pmet_HMR_7652 [cytosol] + 0.0092593 prot_Q9UHH9 [extracellular] → 5-pp-inspP5 [cytosol] + ADP [cytosol]
   Genes: IP6K2

155. (arm)
   5-pp-inspP5 + H2O → pmet_HMR_7655  (cytosol)
   Genes: NUDT4 or NUDT3

156. (No1)
   pmet_HMR_7655 [cytosol] + 1.1574e-06 prot_Q9NZJ9 [extracellular] → H+ [cytosol] + myo-inositol-hexakisphosphate [cytosol] + Pi [cytosol]
   Genes: NUDT4

157. (No2)
   pmet_HMR_7655 [cytosol] + 1.1574e-06 prot_O95989 [extracellular] → H+ [cytosol] + myo-inositol-hexakisphosphate [cytosol] + Pi [cytosol]
   Genes: NUDT3

158. (arm)
   5-pp-inspP5 + ATP → pmet_HMR_7656  (cytosol)
   Genes: PPIP5K2 or PPIP5K1

159. (No1)
   7.3099e-06 prot_O43314 [extracellular] + pmet_HMR_7656 [cytosol] → 1D-myo-inositol-bisdiphosphate-tetrakisphosphate [cytosol] + ADP [cytosol]
   Genes: PPIP5K2

160. (arm)
   1D-myo-inositol-bisdiphosphate-tetrakisphosphate + 2 H2O → pmet_HMR_8835  (cytosol)
   Genes: IP6K2 or PPIP5K2 or PPIP5K1 or IP6K1

161. (No1)
   0.0092593 prot_Q9UHH9 [extracellular] + pmet_HMR_8835 [cytosol] → 1D-myo-inositol-1,3,4,5,6-pentakisphosphate [cytosol] + Pi [cytosol] + PPi [cytosol]
   Genes: IP6K2

162. (No2)
   7.3099e-06 prot_O43314 [extracellular] + pmet_HMR_8835 [cytosol] → 1D-myo-inositol-1,3,4,5,6-pentakisphosphate [cytosol] + Pi [cytosol] + PPi [cytosol]
   Genes: PPIP5K2

163. (No3)
   7.3099e-06 prot_Q6PFW1 [extracellular] + pmet_HMR_8835 [cytosol] → 1D-myo-inositol-1,3,4,5,6-pentakisphosphate [cytosol] + Pi [cytosol] + PPi [cytosol]
   Genes: PPIP5K1

164. (No4)
   0.0092593 prot_Q92551 [extracellular] + pmet_HMR_8835 [cytosol] → 1D-myo-inositol-1,3,4,5,6-pentakisphosphate [cytosol] + Pi [cytosol] + PPi [cytosol]
   Genes: IP6K1

165. Diphosphoinositol-1, 3, 4, 6-Tetrakisphosphate Diphosphohydrolase (No1)
   1D-myo-inositol-bisdiphosphate-tetrakisphosphate [cytosol] + H2O [cytosol] + 0.0092593 prot_Q92551 [extracellular] → 1D-myo-inositol-1,3,4,5,6-pentakisphosphate [cytosol] + H+ [cytosol] + Pi [cytosol]
   Genes: IP6K1

166. (No2)
   7.3099e-06 prot_Q6PFW1 [extracellular] + pmet_HMR_7656 [cytosol] → 1D-myo-inositol-bisdiphosphate-tetrakisphosphate [cytosol] + ADP [cytosol]
   Genes: PPIP5K1

167. (No2)
   pmet_HMR_7652 [cytosol] + 7.3099e-06 prot_O43314 [extracellular] → 5-pp-inspP5 [cytosol] + ADP [cytosol]
   Genes: PPIP5K2

Subsystem: Inositol phosphate metabolism